KBase model GCF_000328725.1: Pentose phosphate pathway
Organism: Mycoplasmopsis cynos C142
7 reactions and 7 genes.
The model file names no subsystems; reactions are grouped by the subsystem or pathway that their identifiers have in BiGG, VMH, KEGG or MetaCyc, so a group may be only a fragment of its pathway.

- deoxyribose-1-phosphate <-> deoxyribose-5-phosphate in the cytosol. 2-Deoxy-D-ribose 1-phosphate 1,5-phosphomutase (EC 5.4.2.7), encoded by MCYN_RS03185.
- deoxyribose-5-phosphate <-> Acetaldehyde + Glyceraldehyde3-phosphate in the cytosol. 2-deoxy-D-ribose-5-phosphate acetaldehyde-lyase (D-glyceraldehyde-3-phosphate-forming) (EC 4.1.2.4), encoded by deoC.
- Glyceraldehyde3-phosphate + Sedoheptulose7-phosphate <-> ribose-5-phosphate + D-Xylulose5-phosphate in the cytosol. Sedoheptulose-7-phosphate:D-glyceraldehyde-3-phosphate glycolaldehyde transferase (EC 2.2.1.1), encoded by MCYN_RS01230.
- ribose-5-phosphate <-> D-Ribulose5-phosphate in the cytosol. D-ribose-5-phosphate aldose-ketose-isomerase (EC 5.3.1.6), encoded by MCYN_RS03610.
- D-Ribulose5-phosphate <-> D-Xylulose5-phosphate in the cytosol. D-Ribulose-5-phosphate 3-epimerase (EC 5.1.3.1), encoded by MCYN_RS01265 and MCYN_RS00915.
- ATP + ribose-5-phosphate <-> AMP + H+ + PRPP in the cytosol. ATP:D-ribose-5-phosphate diphosphotransferase (EC 2.7.6.1), encoded by MCYN_RS00470.
- Ribose 1-phosphate <-> ribose-5-phosphate in the cytosol. D-Ribose 1,5-phosphomutase (EC 5.4.2.2, 5.4.2.7), encoded by MCYN_RS03185.

Genes: MCYN_RS03610, MCYN_RS01265, MCYN_RS00915, MCYN_RS03185, deoC, MCYN_RS00470, MCYN_RS01230